Biosynthesis of nucleotide sugars - Clostridium saccharobutylicum
KEGG pathway csb01250
Organism: Clostridium saccharobutylicum (Prokaryotes > Bacteria > Clostridia > Clostridium)
The steps and any description are KEGG's general ones. This genome's genes are matched to them by orthology.
Class: Pathway map

## UDP-MurNAc biosynthesis, Fru-6P => UDP-MurNAc (module M00995, complete in this genome)
(1) D-Fructose 6-phosphate => D-Glucosamine 6-phosphate. L-Glutamine + D-Fructose 6-phosphate <=> L-Glutamate + D-Glucosamine 6-phosphate (R00768, EC 2.6.1.16). Catalysed by glutamine---fructose-6-phosphate transaminase (isomerizing): glmS (CLSA_c02870).
(2) D-Glucosamine 6-phosphate => alpha-D-Glucosamine 1-phosphate. alpha-D-Glucosamine 1-phosphate <=> D-Glucosamine 6-phosphate (R02060, EC 5.4.2.10). Catalysed by phosphoglucosamine mutase: glmM (CLSA_c02640).
(3) alpha-D-Glucosamine 1-phosphate => N-Acetyl-alpha-D-glucosamine 1-phosphate. Acetyl-CoA + alpha-D-Glucosamine 1-phosphate <=> CoA + N-Acetyl-alpha-D-glucosamine 1-phosphate (R05332, EC 2.3.1.157). Catalysed by bifunctional UDP-N-acetylglucosamine pyrophosphorylase / glucosamine-1-phosphate N-acetyltransferase: CLSA_c01060.
(4) N-Acetyl-alpha-D-glucosamine 1-phosphate => UDP-N-acetyl-alpha-D-glucosamine. UTP + N-Acetyl-alpha-D-glucosamine 1-phosphate <=> Diphosphate + UDP-N-acetyl-alpha-D-glucosamine (R00416, EC 2.7.7.23). Catalysed by bifunctional UDP-N-acetylglucosamine pyrophosphorylase / glucosamine-1-phosphate N-acetyltransferase: CLSA_c01060.
(5) UDP-N-acetyl-alpha-D-glucosamine => UDP-N-acetyl-3-(1-carboxyvinyl)-D-glucosamine. Phosphoenolpyruvate + UDP-N-acetyl-alpha-D-glucosamine <=> UDP-N-acetyl-3-(1-carboxyvinyl)-D-glucosamine + Orthophosphate (R00660, EC 2.5.1.7). Catalysed by UDP-N-acetylglucosamine 1-carboxyvinyltransferase: murA2 (CLSA_c05180), murA1 (CLSA_c45100).
(6) UDP-N-acetyl-3-(1-carboxyvinyl)-D-glucosamine => UDP-N-acetylmuramate. UDP-N-acetylmuramate + NAD+ <=> UDP-N-acetyl-3-(1-carboxyvinyl)-D-glucosamine + NADH + H+ (R03191, EC 1.3.1.98). Catalysed by UDP-N-acetylmuramate dehydrogenase: murB (CLSA_c42970). Alternatively: UDP-N-acetylmuramate + NADP+ <=> UDP-N-acetyl-3-(1-carboxyvinyl)-D-glucosamine + NADPH + H+ (R03192, EC 1.3.1.98). Catalysed by UDP-N-acetylmuramate dehydrogenase: murB.

## dTDP-L-Rha biosynthesis, Glc-1P => dTDP-L-Rha (module M00793, complete in this genome)
(1) D-Glucose 1-phosphate => dTDP-glucose. dTTP + D-Glucose 1-phosphate <=> Diphosphate + dTDP-glucose (R02328, EC 2.7.7.24). Catalysed by glucose-1-phosphate thymidylyltransferase: rmlA1 (CLSA_c28500), rmlA2 (CLSA_c42280).
(2) dTDP-glucose => dTDP-4-oxo-6-deoxy-D-glucose. dTDP-glucose <=> dTDP-4-oxo-6-deoxy-D-glucose + H2O (R06513, EC 4.2.1.46). Catalysed by dTDP-glucose 4,6-dehydratase: rfbB1 (CLSA_c28470), rfbB2 (CLSA_c42250).
(3) dTDP-4-oxo-6-deoxy-D-glucose <=> dTDP-4-dehydro-beta-L-rhamnose (R06514, EC 5.1.3.13). Catalysed by dTDP-4-dehydrorhamnose 3,5-epimerase: rmlC1 (CLSA_c28490), rmlC2 (CLSA_c42270).
(4) dTDP-4-dehydro-beta-L-rhamnose => dTDP-L-rhamnose. dTDP-L-rhamnose + NADP+ <=> dTDP-4-dehydro-beta-L-rhamnose + NADPH + H+ (R02777, EC 1.1.1.133). Catalysed by dTDP-4-dehydrorhamnose reductase: spsK1 (CLSA_c28480), spsK2 (CLSA_c42260).

## UDP-Glc biosynthesis, Glc => UDP-Glc (module M00549, complete in this genome)
(1) alpha-D-Glucose => alpha-D-Glucose 6-phosphate. ATP + alpha-D-Glucose <=> ADP + alpha-D-Glucose 6-phosphate (R01786, EC 2.7.1.2). Catalysed by glucokinase: glcK (CLSA_c43480).
(2) alpha-D-Glucose 6-phosphate => D-Glucose 1-phosphate. D-Glucose 1-phosphate <=> alpha-D-Glucose 6-phosphate (R00959, EC 5.4.2.2). Catalysed by phosphoglucomutase: pgcA1 (CLSA_c12290), pgcA2 (CLSA_c42240).
(3) D-Glucose 1-phosphate => UDP-glucose. UTP + D-Glucose 1-phosphate <=> Diphosphate + UDP-glucose (R00289, EC 2.7.7.9). Catalysed by UTP--glucose-1-phosphate uridylyltransferase: gtaB (CLSA_c41230), yngB (CLSA_c42220).

## UDP-Gal biosynthesis, Gal => UDP-Gal (module M00554, complete in this genome)
(1) alpha-D-Galactose => alpha-D-Galactose 1-phosphate. ATP + alpha-D-Galactose <=> ADP + alpha-D-Galactose 1-phosphate (R01092, EC 2.7.1.6). Catalysed by galactokinase: galK (CLSA_c08530).
(2) alpha-D-Galactose 1-phosphate => UDP-alpha-D-galactose. UDP-glucose + alpha-D-Galactose 1-phosphate <=> D-Glucose 1-phosphate + UDP-alpha-D-galactose (R00955, EC 2.7.7.12). Catalysed by UDPglucose--hexose-1-phosphate uridylyltransferase: galT (CLSA_c08510).

## UDP-ManNAc3NAcA biosynthesis, UDP-GlcNAc => UDP-ManNAc3NAcA (module M01035, partly present)
(1) UDP-N-acetyl-alpha-D-glucosamine => UDP-N-acetyl-2-amino-2-deoxy-D-glucuronate. UDP-N-acetyl-alpha-D-glucosamine + 2 NAD+ + H2O <=> UDP-N-acetyl-2-amino-2-deoxy-D-glucuronate + 2 NADH + 2 H+ (R00421, EC 1.1.1.136). Catalysed by UDP-N-acetyl-D-glucosamine dehydrogenase: wbpA1 (CLSA_c41650), wbpA2 (CLSA_c43270).
(2) UDP-N-acetyl-2-amino-2-deoxy-D-glucuronate => UDP-2-acetamido-2-deoxy-alpha-D-ribo-hex-3-uluronate. UDP-N-acetyl-2-amino-2-deoxy-D-glucuronate + NAD+ <=> UDP-2-acetamido-2-deoxy-alpha-D-ribo-hex-3-uluronate + NADH + H+ (R10140, EC 1.1.1.335). Catalysed by UDP-N-acetyl-2-amino-2-deoxyglucuronate dehydrogenase: yrbE2 (CLSA_c41240).
(3) UDP-2-acetamido-2-deoxy-alpha-D-ribo-hex-3-uluronate => UDP-2-acetamido-3-amino-2,3-dideoxy-alpha-D-glucuronate. Reaction R10141. No gene is listed for this step.
(4) UDP-2-acetamido-3-amino-2,3-dideoxy-alpha-D-glucuronate => UDP-2,3-diacetamido-2,3-dideoxy-alpha-D-glucuronate. Acetyl-CoA + UDP-2-acetamido-3-amino-2,3-dideoxy-alpha-D-glucuronate <=> CoA + UDP-2,3-diacetamido-2,3-dideoxy-alpha-D-glucuronate (R10100, EC 2.3.1.201). Catalysed by UDP-2-acetamido-3-amino-2,3-dideoxy-glucuronate N-acetyltransferase: wbpD (CLSA_c43280).
(5) UDP-2,3-diacetamido-2,3-dideoxy-alpha-D-glucuronate <=> UDP-2,3-diacetamido-2,3-dideoxy-alpha-D-mannuronate (R09600, EC 5.1.3.23). Catalysed by UDP-GlcNAc3NAcA epimerase: CLSA_c41270.

## GDP-Man biosynthesis, Fru-6P => GDP-Man (module M01000, partly present)
(1) D-Fructose 6-phosphate <=> D-Mannose 6-phosphate. D-Mannose 6-phosphate <=> D-Fructose 6-phosphate (R00772, EC 5.3.1.8). Catalysed by mannose-6-phosphate isomerase: pmi (CLSA_c12410).
(2) D-Mannose 6-phosphate => D-Mannose 1-phosphate. Reaction R01818. No gene is listed for this step.
(3) D-Mannose 1-phosphate => GDP-mannose. GTP + D-Mannose 1-phosphate <=> Diphosphate + GDP-mannose (R00885, EC 2.7.7.13). Catalysed by mannose-1-phosphate guanylyltransferase: manC (CLSA_c03520), CLSA_c42360.

## Further reactions
* 2,4-Bis(acetamido)-2,4,6-trideoxy-beta-L-altropyranose => Pseudaminic acid. 2,4-Bis(acetamido)-2,4,6-trideoxy-beta-L-altropyranose + Phosphoenolpyruvate + H2O <=> Pseudaminic acid + Orthophosphate (R09841, EC 2.5.1.97). Catalysed by pseudaminic acid synthase: pseI (CLSA_c39500).
* UDP-N-acetyl-alpha-D-glucosamine <=> UDP-N-acetyl-D-mannosamine (R00420, EC 5.1.3.14). Catalysed by UDP-N-acetylglucosamine 2-epimerase (non-hydrolysing): CLSA_c05070.
* UDP-glucose <=> UDP-alpha-D-galactose (R00291, EC 5.1.3.2). Catalysed by UDP-glucose 4-epimerase: galE1 (CLSA_c00920), galE2 (CLSA_c08520).
* D-Glucose 1-phosphate => ADP-glucose. ATP + D-Glucose 1-phosphate <=> Diphosphate + ADP-glucose (R00948, EC 2.7.7.27). Catalysed by glucose-1-phosphate adenylyltransferase: glgD (CLSA_c43770), glgC (CLSA_c43780).
* alpha-D-Glucose 6-phosphate <=> D-Fructose 6-phosphate (R13199, EC 5.3.1.9). Catalysed by glucose-6-phosphate isomerase: pgi (CLSA_c03710).
* D-Fructose => D-Fructose 6-phosphate. ATP + D-Fructose <=> ADP + D-Fructose 6-phosphate (R00760, EC 2.7.1.4). Catalysed by fructokinase: ydjE (CLSA_c44270).

## Modules complete in this genome
* UDP-Glc biosynthesis, Glc => UDP-Glc (M00549)
* UDP-Gal biosynthesis, Gal => UDP-Gal (M00554)
* dTDP-L-Rha biosynthesis, Glc-1P => dTDP-L-Rha (M00793)
* UDP-GlcNAc biosynthesis, prokaryotes, Fru-6P => UDP-GlcNAc (M00909)
* UDP-MurNAc biosynthesis, Fru-6P => UDP-MurNAc (M00995)
